One subsystem of SRR9206077.asm1 (Gibbons-Lab/2021_microbiome_course_data), a genome-scale metabolic model of an organism or community that the file does not name: 17 reactions and 15 genes.
The model file names no subsystems; reactions are grouped by the subsystem or pathway that their identifiers have in BiGG, VMH, KEGG or MetaCyc, so a group may be only a fragment of its pathway.

1. AAAN
   Acetaldehyde + Acetyl-CoA + H+ + NADH <=> S-acetoin + CoA + NAD+  (cytosol)
   Genes: k141_150_20 and k141_75_30

2. Alcohol dehydrogenase (butanol) NADP depnedent, EC 1.1.1.-, 1.1.1.1, 1.1.1.188, 1.1.1.2, 1.1.1.21
   Butanol + NADP+ => Butanal + H+ + NADPH  (cytosol)
   Genes: k141_147_28

3. Butanol synthase, EC 1.1.1.-
   Butanal + H+ + NADH <=> 1-Butanol + NAD+  (cytosol)
   Genes: k141_147_28 or k141_43_67 or k141_82_67

4. Butanol synthase (NADPH), EC 1.1.1.-, 1.1.1.1, 1.1.1.188, 1.1.1.2, 1.1.1.21
   Butanal + H+ + NADPH => 1-Butanol + NADP+  (cytosol)
   Genes: k141_147_28

5. 3-HYDROXYBUTYRATE-DEHYDROGENASE-RXN, EC 1.1.1.30
   (R)-3-Hydroxybutanoate + NAD+ <=> Acetoacetate + H+ + NADH  (cytosol)
   Genes: k141_64_19

6. R R  butanediol dehydrogenase, EC 1.1.1.4
   R R 2 3 Butanediol + NAD+ <=> R Acetoin + H+ + NADH  (cytosol)
   Genes: k141_134_4 or k141_94_116

7. Acetoin dehydrogenase, EC 1.1.1.303
   R Acetoin + NAD+ => Diacetyl + H+ + NADH  (cytosol)
   Genes: k141_64_19

8. ACTD_1
   Diacetyl + NADH + H+ => R Acetoin + NAD+  (cytosol)
   Genes: k141_147_24

9. Acetoin dehydrogenase
   R Acetoin + NADP+ => Diacetyl + H+ + NADPH  (cytosol)
   Genes: k141_64_19

10. SAOR
   Diacetyl + NADH + H+ => S-acetoin + NAD+  (cytosol)
   Genes: k141_147_24

11. Butyrate kinase, EC 2.7.2.7
   ATP + Butyrate (n-C4:0) <=> ADP + Butanoyl phosphate  (cytosol)
   Genes: k141_40_39

12. Phosphate butyryltransferase, EC 2.3.1.19
   Butanoyl-CoA + Phosphate <=> Butanoyl phosphate + CoA  (cytosol)
   Genes: k141_40_38 or k141_94_187

13. HCO3 equilibration reaction, EC 4.2.1.1
   CO2 + H2O <=> H+ + Bicarbonate  (cytosol)
   Genes: k141_150_15 or k141_21_22 (can also be spontaneous)

14. T2ECR
   Crotonoyl-CoA + H+ + NADPH => Butanoyl-CoA + NADP+  (cytosol)
   Genes: k141_35_3

15. BNOCA
   Butanoyl-CoA + H+ + NADPH => Butanal + CoA + NADP+  (cytosol)
   Genes: k141_147_28

16. Butyryl-coA reductase (NADH), EC 1.2.1.10, 1.2.1.57, 1.2.1.87
   Butanoyl-CoA + H+ + NADH => Butanal + CoA + NAD+  (cytosol)
   Genes: k141_147_28

17. VACOAI_2
   4 H+ + Vinylacetyl-CoA <=> Crotonyl-CoA  (cytosol)

Genes: k141_150_20, k141_75_30, k141_64_19, k141_147_24, k141_147_28, k141_134_4, k141_94_116, k141_43_67, k141_82_67, k141_40_39, k141_150_15, k141_21_22, k141_40_38, k141_94_187, k141_35_3

Subsystem: Butanoate metabolism